Lipopolysaccharide Biosynthesis / Recycling in Streptobacillus moniliformis DSM 12112
Subsystem of KBase model GCF_000024565.1, a genome-scale metabolic model of Streptobacillus moniliformis DSM 12112. It holds 10 reactions.
The model file names no subsystems; reactions are grouped by the subsystem or pathway that their identifiers have in BiGG, VMH, KEGG or MetaCyc, so a group may be only a fragment of its pathway.

1. LPS heptose kinase I (LPS core synthesis) (rxn08708_c0)
   ATP + heptosyl-heptosyl-kdo2-lipidA => ADP + 4 H+ + phospho-heptosyl-heptosyl-kdo2-lipidA  (cytosol)

2. heptosyltransferase III (LPS core synthesis) (rxn08712_c0)
   ADP-L-glycero-D-manno-heptose + phospho-heptosyl-heptosyl-kdo2-lipidA => ADP + heptosyl-phospho-heptosyl-heptosyl-kdo2-lipidA  (cytosol)

3. LPS heptose kinase II (LPS core synthesis) (rxn08709_c0)
   ATP + heptosyl-phospho-heptosyl-heptosyl-kdo2-lipidA => ADP + H+ + phospho-heptosyl-phospho-heptosyl-heptosyl-kdo2-lipidA  (cytosol)

4. 3-deoxy-D-manno-octulosonic acid transferase III (LPS core biosynthesis) (rxn08954_c0)
   CMP-KDO + phospho-heptosyl-phospho-heptosyl-heptosyl-kdo2-lipidA => CMP + H+ + kdo-phospho-heptosyl-phospho-heptosyl-heptosyl-kdo2-lipidA  (cytosol)

5. rhamnosyltransferase I (LPS core biosynthesis) (rxn09225_c0)
   4 H+ + dTDP-rhamnose + kdo-phospho-heptosyl-phospho-heptosyl-heptosyl-kdo2-lipidA => dTDP + inner core oligosaccharide lipid A  (cytosol)

6. glucosyltransferase I (LPS core synthesis) (rxn08618_c0)
   UDP-glucose + inner core oligosaccharide lipid A => UDP + 4 H+ + glucosyl-inner core oligosaccharide lipid A  (cytosol)

7. galactosyltransferase I (LPS core synthesis) (rxn08583_c0)
   UDP-glucose + glucosyl-inner core oligosaccharide lipid A => UDP + galactosyl-glucosyl-inner core oligosaccharide lipid A  (cytosol)

8. glucosyltransferase II (LPS core synthesis) (rxn08619_c0)
   UDP-glucose + galactosyl-glucosyl-inner core oligosaccharide lipid A => UDP + glucosyl-galactosyl-glucosyl-inner core oligosaccharide lipid A  (cytosol)

9. glucosyltransferase III (LPS core synthesis) (rxn08620_c0)
   UDP-glucose + glucosyl-galactosyl-glucosyl-inner core oligosaccharide lipid A => UDP + glucosyl-glucosyl-galactosyl-glucosyl-inner core oligosaccharide lipid A  (cytosol)

10. heptosyltransferase IV (LPS core synthesis) (rxn08713_c0)
   ADP-L-glycero-D-manno-heptose + glucosyl-glucosyl-galactosyl-glucosyl-inner core oligosaccharide lipid A => ADP + core oligosaccharide lipid A  (cytosol)